Path2Models BMID000000140856: Glycerolipid metabolism
Organism: Shewanella baltica (strain OS195)
13 reactions and 17 genes.
The model assigns no subsystems; reactions are grouped by the KEGG pathway of their KEGG reaction, so a group may be only a fragment of its pathway. Arrows are two-way because the pipeline did not curate directions.

reaction | equation | compartment | EC | gene rule | PMID
ATP:(R)-glycerate 3-phosphotransferase | H(+) + 3-phospho-D-glycerate + ADP <=> D-glycerate + ATP | intracellular | 2.7.1.31 | Sbal195_1604 or MetaCyc_GH6B_1644_MONOMER | -
D-Glyceraldehyde:NAD+ oxidoreductase | H2O + D-glyceraldehyde + NAD(+) <=> 2 H(+) + NADH(2-) + D-glycerate | intracellular | 1.2.1.3 | Sbal195_0251 | -
glycerol:NAD+ 2-oxidoreductase | H(+) + NADH(2-) + glycerone <=> NAD(+) + alditol | intracellular | 1.1.1.1, 1.1.1.14, 1.1.1.287, 1.1.1.6, 1.1.99.22 | Sbal195_1019 or MetaCyc_GH6B_1048_MONOMER | -
ATP:glycerol 3-phosphotransferase | H(+) + sn-glycerol 3-phosphate(2-) + ADP <=> ATP + alditol | intracellular | 2.7.1.30 | Sbal195_0402 or MetaCyc_GH6B_420_MONOMER | -
glycerol:NADP+ 2-oxidoreductase (glycerone-forming) | H(+) + glycerone + NADPH <=> NADP(+) + alditol | intracellular | 1.1.1.-, 1.1.1.156 | Sbal195_1019 | -
sn-glycerol-3-phosphate phosphohydrolase | H2O + sn-glycerol 3-phosphate(2-) <=> alditol + phosphate | intracellular | 3.1.3.21 | Sbal195_0402 | -
1-acylglycerol acylhydrolase | H2O + a monoacylglycerol <=> H(+) + fatty acid anion + alditol | intracellular | 3.1.1.23, 3.1.1.79 | - | -
triacylglycerol acylhydrolase | H2O + a triacylglycerol <=> H(+) + 1,2-diacyl-sn-glycerol + fatty acid anion | intracellular | 3.1.1.3, 3.1.1.34, 3.1.1.79 | MetaCyc_GH6B_3158_MONOMER | -
ATP:1,2-diacylglycerol 3-phosphotransferase | H(+) + a 1,2-diacylglycerol-3-phosphate + ADP <=> ATP + 1,2-diacyl-sn-glycerol | intracellular | 2.7.1.107 | Sbal195_1885 or MetaCyc_GH6B_1937_MONOMER | -
1,2-diacyl-sn-glycerol 3-phosphate phosphohydrolase | 1,2-diacyl-sn-glycerol + phosphate <=> a 1,2-diacylglycerol-3-phosphate + H2O | intracellular | 3.1.3.4, 3.1.3.81 | Sbal195_1885 | -
acyl-CoA:1-acyl-sn-glycerol-3-phosphate 2-O-acyltransferase | a 1,2-diacylglycerol-3-phosphate + CoA <=> 1-acyl-sn-glycerol 3-phosphate + acyl-CoA | intracellular | 2.3.1.51 | Sbal195_3922 or MetaCyc_GH6B_4050_MONOMER | -
acyl-CoA:sn-glycerol-3-phosphate 1-O-acyltransferase | CoA + 1-acyl-sn-glycerol 3-phosphate <=> acyl-CoA + sn-glycerol 3-phosphate(2-) | intracellular | 2.3.1.15 | Sbal195_1226 or Sbal195_1756 or Sbal195_4308 or MetaCyc_GH6B_1800_MONOMER or MetaCyc_GH6B_4448_MONOMER | -
ATP:glycerone phosphotransferase | H(+) + ADP + glycerone phosphate <=> ATP + glycerone | intracellular | 2.7.1.29 | - | -